One subsystem of Arabidopsis_thaliana_SEED_model (dengxiao01/model_contorl), a genome-scale metabolic model of Arabidopsis thaliana: 10 reactions and 11 genes.
The model file names no subsystems; reactions are grouped by the subsystem or pathway that their identifiers have in BiGG, VMH, KEGG or MetaCyc, so a group may be only a fragment of its pathway.

- ATP + PRPP => PPi + H+ + Phosphoribosyl-ATP in the stroma_0. 1 5 phospho D ribosyl ATP diphosphate phospho alpha D ribosyl transferase d0 (EC 2.4.2.17), encoded by ATP-PRT2 [AT1G09795.1] or ATP-PRT1 [AT1G58080.1].
- H2O + Phosphoribosyl-ATP => PPi + 2 H+ + Phosphoribosyl-AMP in the stroma_0. Phosphoribosyl-ATP pyrophosphohydrolase (EC 3.6.1.31), encoded by AT-IE [AT1G31860.1].
- H2O + Phosphoribosyl-AMP <=> phosphoribosylformiminoaicar-phosphate in the stroma_0. 1-(5-phospho-D-ribosyl)-AMP 1,6-hydrolase (EC 3.5.4.19), encoded by AT-IE [AT1G31860.1].
- H+ + phosphoribosylformiminoaicar-phosphate <=> phosphoribulosylformimino-AICAR-phosphate in the stroma_0. N 5 Phospho D ribosylformimino 5 amino 1 5 phospho D ribosyl 4 imidazolecarboxamide ketol isomerase d0 (EC 5.3.1.16), encoded by APG10 [AT2G36230.1].
- L-Glutamine + phosphoribulosylformimino-AICAR-phosphate => L-Glutamate + 2 H+ + D-erythro-imidazol-glycerol-phosphate + AICAR in the stroma_0. Imidazole-glycerol-3-phosphate synthase (EC 2.4.2.-, 4.1.3.-, 4.3.2.10), encoded by AT-HF [AT4G26900.1] or AT-HF [AT4G26900.1].
- 2-Oxoglutarate + L-histidinol-phosphate <=> L-Glutamate + imidazole acetol-phosphate in the stroma_0. 5-Amino-2-oxopentanoate:2-oxoglutarate aminotransferase (EC 2.6.1.9), encoded by HPA1 [AT5G10330.1] or HISN6B [AT1G71920.2].
- D-erythro-imidazol-glycerol-phosphate => H2O + imidazole acetol-phosphate in the stroma_0. D-erythro-1-(Imidazol-4-yl)glycerol 3-phosphate hydro-lyase (EC 4.2.1.19), encoded by HISN5B [AT4G14910.2] or IGPD [AT3G22425.2].
- H2O + L-histidinol-phosphate <=> Phosphate + L-Histidinol in the stroma_0. L histidinol phosphate phosphatase d0 (EC 3.1.3.15), encoded by IMPL2 [AT4G39120.1].
- NAD + L-Histidinol <=> NADH + H+ + L-Histidinal in the stroma_0. L-Histidinol:NAD+ oxidoreductase (EC 1.1.1.23), encoded by HDH [AT5G63890.2].
- H2O + NAD + L-Histidinal <=> NADH + 2 H+ + L-Histidine in the stroma_0. L-Histidinal:NAD+ oxidoreductase (EC 1.1.1.23), encoded by HDH [AT5G63890.2].

Subsystem: Histidine metabolism